Oxidative Phosphorylation in an organism or community that the file does not name
Subsystem of SRR9274730.asm1 (Gibbons-Lab/2021_microbiome_course_data), a genome-scale metabolic model of an organism or community that the file does not name. It holds 25 reactions and 31 genes.
The model file names no subsystems; reactions are grouped by the subsystem or pathway that their identifiers have in BiGG, VMH, KEGG or MetaCyc, so a group may be only a fragment of its pathway.

- ADP [cytosol] + 4 H+ [periplasm] + Phosphate [cytosol] <=> ATP [cytosol] + H2O [cytosol] + 3 H+ [cytosol]. ATP synthase (four protons for one ATP) (periplasm) (EC 3.6.3.14), encoded by k141_25_31 or (k141_25_24 and k141_25_31 and k141_25_32) or (k141_25_24 and k141_25_27 and k141_25_31 and k141_25_32).
- ATP [cytosol] + Calcium [extracellular space] + H2O [cytosol] => ADP [cytosol] + Calcium [cytosol] + H+ [cytosol] + Phosphate [cytosol]. Calcium transport via ABC system (EC 3.6.3.8), encoded by k141_92_1.
- 2 H+ [cytosol] + 0.5 O2 [cytosol] + Ubiquinol-8 [cytosol] => H2O [cytosol] + 2 H+ [extracellular space] + Ubiquinone-8 [cytosol]. Cytochrome oxidase bd (ubiquinol-8: 2 protons), encoded by k141_2_20 or k141_72_48.
- 2 H+ [cytosol] + 0.5 O2 [cytosol] + Ubiquinol-8 [cytosol] => H2O [cytosol] + 2 H+ [periplasm] + Ubiquinone-8 [cytosol]. Cytochrome oxidase bd (ubiquinol-8: 2 protons) (periplasm), encoded by k141_2_20.
- Hydrogen [cytosol] + 2 H+ [cytosol] + Ubiquinone-8 [cytosol] => 2 H+ [periplasm] + Ubiquinol-8 [cytosol]. Hydrogenase (ubiquinone-8: 2 protons) (periplasm), encoded by k141_129_63.
- L-Lactate + Ubiquinone-8 => Pyruvate + Ubiquinol-8 in the cytosol. L-Lactate dehydrogenase (ubiquinone) (EC 1.1.2.3), encoded by k141_2_8.
- 4 H+ [cytosol] + NADH [cytosol] + Ubiquinone-8 [cytosol] => 3 H+ [periplasm] + NAD+ [cytosol] + Ubiquinol-8 [cytosol]. NADH dehydrogenase (ubiquinone-8 & 3 protons) (periplasm) (EC 1.6.5.3), encoded by (k141_129_62 and k141_129_63 and k141_129_64 and k141_129_65 and k141_129_66 and k141_129_68 and k141_129_69 and k141_129_71) or (k141_129_62 and k141_129_63 and k141_129_64 and k141_129_65 and k141_129_67 and k141_129_68 and k141_129_69 and k141_129_71) or (k141_129_62 and k141_129_63 and k141_129_64 and k141_129_65 and k141_129_66 and k141_129_67 and k141_129_68 and k141_129_69 and k141_129_71).
- 2-Demethylmenaquinone 8 [cytosol] + 4 H+ [cytosol] + NADH [cytosol] => 2-Demethylmenaquinol 8 [cytosol] + 3 H+ [periplasm] + NAD+ [cytosol]. NADH dehydrogenase (demethylmenaquinone-8 & 3 protons) (periplasm) (EC 1.6.5.3), encoded by (k141_129_62 and k141_129_63 and k141_129_64 and k141_129_65 and k141_129_67 and k141_129_68 and k141_129_69 and k141_129_71) or (k141_129_62 and k141_129_63 and k141_129_64 and k141_129_65 and k141_129_66 and k141_129_67 and k141_129_68 and k141_129_69 and k141_129_71).
- H+ + NADH + Ubiquinone-8 => NAD+ + Ubiquinol-8 in the cytosol. NADH dehydrogenase (ubiquinone-8 ), encoded by k141_120_9 or k141_129_71 or (k141_129_63 and k141_129_64 and k141_129_65 and k141_129_66 and k141_129_67 and k141_129_68 and k141_129_69 and k141_129_71).
- 2-Demethylmenaquinone 8 + H+ + NADH => 2-Demethylmenaquinol 8 + NAD+ in the cytosol. NADH dehydrogenase (demethylmenaquinone-8 & 0 protons), encoded by (k141_129_62 and k141_129_63 and k141_129_64 and k141_129_65 and k141_129_69 and k141_129_70) or (k141_129_63 and k141_129_64 and k141_129_65 and k141_129_66 and k141_129_67 and k141_129_68 and k141_129_69 and k141_129_71).
- H+ + NADPH + Ubiquinone-8 => NADP+ + Ubiquinol-8 in the cytosol. NADPH Quinone Reductase (Ubiquinone-8), encoded by k141_120_9.
- NAD+ + NADPH => NADH + NADP+ in the cytosol. NAD transhydrogenase (EC 1.6.1.1, 1.6.1.2, 1.6.1.3), encoded by k141_142_31.
- 5 H+ + 3 NADH + Nitrite => 2 H2O + 3 NAD+ + Ammonium in the cytosol. Nitrite Reductase (NADH) (EC 1.7.1.15, 1.7.1.4), encoded by k141_34_30.
- ATP + Phosphate => ADP + Diphosphate in the cytosol. Polyphosphate kinase, encoded by k141_127_6.
- ATP + Diphosphate => ADP + Inorganic triphosphate in the cytosol. Polyphosphate kinase, encoded by k141_127_6.
- 2 O2 + Ubiquinol-8 => 2 H+ + 2 Superoxide anion + Ubiquinone-8 in the cytosol. Quinol monooxygenase (Ubiquinol-8), no gene assigned.
- FADH2 + Ubiquinone-8 => FAD + Ubiquinol-8 in the cytosol. Succinate dehyrdogenase, encoded by k141_127_32.
- Ubiquinone-8 + Succinate => Fumarate + Ubiquinol-8 in the cytosol. Succinate dehydrogenase (irreversible), encoded by k141_151_135.
- 2 H+ [periplasm] + NADH [cytosol] + NADP+ [cytosol] => 2 H+ [cytosol] + NAD+ [cytosol] + NADPH [cytosol]. NAD(P) transhydrogenase (periplasm) (EC 1.6.1.1), encoded by k141_142_31.
- H+ + NADPH + Oxidized thioredoxin => NADP+ + Reduced thioredoxin in the cytosol. Thioredoxin reductase (NADPH) (EC 1.6.4.5, 1.8.1.9), encoded by k141_105_191 or k141_4_8 or k141_51_8 or k141_74_41 or (k141_105_191 and k141_4_8) or (k141_144_8 and k141_4_8) or (k141_4_8 and k141_74_41).
- 2 H+ [cytosol] + Menaquinol 8 [cytosol] + 0.5 O2 [cytosol] => H2O [cytosol] + 2 H+ [periplasm] + Menaquinone 8 [cytosol]. Cytochrome oxidase bd (menaquinol-8: 2 protons) (periplasm), encoded by k141_2_20 or (k141_130_65 and k141_2_20 and k141_72_48).
- L-Lactate + Menaquinone 8 => Menaquinol 8 + Pyruvate in the cytosol. L-Lactate dehydrogenase (menaquinone) (EC 1.1.2.3), encoded by k141_2_8.
- H+ + Menaquinone 8 + NADH => Menaquinol 8 + NAD+ in the cytosol. NADH dehydrogenase (menaquinone-8 & 0 protons), encoded by (k141_129_62 and k141_129_63 and k141_129_64 and k141_129_65 and k141_129_69 and k141_129_70) or (k141_129_63 and k141_129_64 and k141_129_65 and k141_129_66 and k141_129_67 and k141_129_68 and k141_129_69 and k141_129_71).
- 4 H+ [cytosol] + Menaquinone 8 [cytosol] + NADH [cytosol] => 3 H+ [periplasm] + Menaquinol 8 [cytosol] + NAD+ [cytosol]. NADH dehydrogenase (menaquinone-8 & 3 protons) (periplasm) (EC 1.6.5.3), encoded by (k141_129_62 and k141_129_63 and k141_129_64 and k141_129_65 and k141_129_67 and k141_129_68 and k141_129_69 and k141_129_71) or (k141_129_62 and k141_129_63 and k141_129_64 and k141_129_65 and k141_129_66 and k141_129_67 and k141_129_68 and k141_129_69 and k141_129_71).
- H+ + Menaquinone 8 + NADPH => Menaquinol 8 + NADP+ in the cytosol. NADPH Quinone Reductase (Menaquinone-8), encoded by k141_82_4.